C5-branched dibasic acid metabolism in Saccharomyces cerevisiae S288C
Subsystem of The Consensus Genome-Scale Metabolic Model of Yeast (hongzhonglu/digital_cell_course), a genome-scale metabolic model of Saccharomyces cerevisiae S288C. It holds 3 reactions and 2 genes.

1. itaconate-CoA ligase (ADP-forming) (r_0668), EC 6.2.1.5
   ATP + coenzyme A + itaconate <=> ADP + itaconyl-CoA + phosphate  (mitochondrion)
   Genes: LSC2 and LSC1
   Evidence: PMID 9874242

2. spontaneous cis-aconitate(3-) to trans-aconitate (r_1008)
   cis-aconitate <=> trans-aconitate  (mitochondrion)
   Evidence: PMID 11329290

3. spontaneous cis-aconitate(3-) to trans-aconitate (r_1009)
   cis-aconitate <=> trans-aconitate  (cytoplasm)
   Evidence: PMID 11329290

Genes: LSC2, LSC1